Cardiolipin Biosynthesis CL(i-13:0/17:0/i-22:0/i-22:0) (SMP0237376)

Organism: Homo sapiens
Category: Metabolite Pathway / Metabolic

Description
Cardiolipin (CL) is an important component of the inner mitochondrial membrane where it constitutes about 20% of the total lipid composition. It is essential for the optimal function of numerous enzymes that are involved in mitochondrial energy metabolism (Wikipedia). Cardiolipin biosynthesis occurs mainly in the mitochondria, but there also exists an alternative synthesis route for CDP-diacylglycerol that takes place in the endoplasmic reticulum. This second route may supplement this pathway. All membrane-localized enzymes are coloured dark green in the image. First, dihydroxyacetone phosphate (or glycerone phosphate) from glycolysis is used by the cytosolic enzyme glycerol-3-phosphate dehydrogenase [NAD(+)] to synthesize sn-glycerol 3-phosphate. Second, the mitochondrial outer membrane enzyme glycerol-3-phosphate acyltransferase esterifies an acyl-group to the sn-1 position of sn-glycerol 3-phosphate to form 1-acyl-sn-glycerol 3-phosphate (lysophosphatidic acid or LPA). Third, the enzyme 1-acyl-sn-glycerol-3-phosphate acyltransferase converts LPA into phosphatidic acid (PA or 1,2-diacyl-sn-glycerol 3-phosphate) by esterifying an acyl-group to the sn-2 position of the glycerol backbone. PA is then transferred to the inner mitochondrial membrane to continue cardiolipin synthesis. Fourth, magnesium-dependent phosphatidate cytidylyltransferase catalyzes the conversion of PA into CDP-diacylglycerol. Fifth, CDP-diacylglycerol--glycerol-3-phosphate 3-phosphatidyltransferase synthesizes phosphatidylglycerophosphate (PGP). Sixth, phosphatidylglycerophosphatase and protein-tyrosine phosphatase dephosphorylates PGP to form phosphatidylglycerol (PG). Last, cardiolipin synthase catalyzes the synthesis of cardiolipin by transferring a phosphatidyl group from a second CDP-diacylglycerol to PG. It requires a divalent metal cation cofactor.

Reactions among these elements
1. Dihydroxyacetone phosphate + NADH => Glycerol 3-phosphate + NAD; catalysed by Glycerol-3-phosphate dehydrogenase [NAD(+)], cytoplasmic (GPD1)
2. Isotridecanoyl-CoA + Glycerol 3-phosphate => Coenzyme A + LysoPA(i-13:0/0:0); catalysed by Glycerol-3-phosphate acyltransferase (GPAM)

Proteins
Glycerol-3-phosphate dehydrogenase [NAD(+)], cytoplasmic (GPD1, P21695); 1-Acyl-sn-glycerol-3-phosphate acyltransferase epsilon (AGPAT5, Q9NUQ2); Phosphatidate cytidylyltransferase 2 (CDS2, O95674); CDP-diacylglycerol--glycerol-3-phosphate 3-phosphatidyltransferase, mitochondrial (PGS1, Q32NB8); Phosphatidylglycerophosphatase and protein-tyrosine phosphatase 1 (PTPMT1, Q8WUK0); Cardiolipin synthase (CRLS1, Q9UJA2); Glycerol-3-phosphate acyltransferase

Genes in the diagram
GPAM

Metabolites
CDP-DG(i-22:0/i-22:0); Coenzyme A; Cytidine monophosphate; Cytidine triphosphate; Dihydroxyacetone phosphate; Glycerol 3-phosphate; Heptadecanoyl-CoA; Hydrogen Ion; Isotridecanoyl-CoA; LysoPA(i-13:0/0:0); NAD; NADH; PG(16:0/16:0); Phosphate; Pyrophosphate; Water

References
PMID 16678169, PMID 21173190, PMID 22409430, PMID 18238778, PMID 24549054, PMID 7772607, PMID 14702039, PMID 17974005